akk_GCF_000020225.1 (Zhangjyfree/fast-mic-manuscript): L-cysteine biosynthesis I
Organism: an organism or community that the file does not name
6 reactions and 5 genes.

reaction | equation | compartment | EC | gene rule | PMID
acetyl-CoA:L-serine O-acetyltransferase | Acetyl-CoA + L-Serine => CoA + O-Acetyl-L-serine | cytosol | 2.3.1.30 | NC_010655_1_530 | -
O3-acetyl-L-serine:hydrogen-sulfide 2-amino-2-carboxyethyltransferase | O-Acetyl-L-serine + H2S => Acetate + L-Cysteine | cytosol | 2.5.1.47 | NC_010655_1_1303 or NC_010655_1_2021 | -
O3-Acetyl-L-serine acetate-lyase (adding hydrogen sulfide) | O-Acetyl-L-serine + H2S2O3 <=> H+ + Acetate + S-sulfocysteine | cytosol | 2.5.1.47 | NC_010655_1_1303 or NC_010655_1_2021 | -
cysteine synthase (Selenide) | O-Acetyl-L-serine + Selenide <=> H+ + Acetate + L-Selenocysteine | cytosol | 2.5.1.47 | NC_010655_1_1303 or NC_010655_1_2021 | -
O3-Acetyl-L-serine acetate-lyase (adding hydrogen sulfide) | O-Acetyl-L-serine + Selenide => H+ + Acetate + Selenocysteine | cytosol | 2.5.1.47 | NC_010655_1_1303 or NC_010655_1_2021 | -
O3-acetyl-L-serine:thiosulfate 2-amino-2-carboxyethyltransferase (reducing, L-cysteine-forming) | O-Acetyl-L-serine + H2S2O3 + trdrd => H+ + Acetate + L-Cysteine + Sulfite + trdox | cytosol | 2.5.1.49 | NC_010655_1_1303 or NC_010655_1_2020 or NC_010655_1_2021 or NC_010655_1_795 | -